A KEGG organism pathway
Organism: Cereibacter sphaeroides ATCC 17025 (Prokaryotes > Bacteria > Alphaproteobacteria > Cereibacter)
Genes are placed on KEGG's reference pathway by orthology. The organism may not use every step.

Genes:
* Rsph17025_2542: DNA-directed RNA polymerase, beta subunit [K03043; EC 2.7.7.6]
* Rsph17025_2541: DNA-directed RNA polymerase, beta' subunit [K03046; EC 2.7.7.6]
* Rsph17025_2510: DNA-directed RNA polymerase, alpha subunit [K03040; EC 2.7.7.6]
* Rsph17025_2577: DNA-directed RNA polymerase, omega subunit [K03060; EC 2.7.7.6]

Name of this pathway: RNA polymerase - Cereibacter sphaeroides ATCC 17025
KEGG pathway rsq03020
Class: Genetic Information Processing > Transcription
